AGORA2 Brevibacillus brevis NBRC 100599: Vitamin B12 metabolism
Organism: Brevibacillus brevis NBRC 100599
30 reactions and 30 genes.

1. Cobinamide adenyltransferase (CBIAT), EC 2.5.1.17
   ATP + Cobinamide + proton ⇌ Adenosyl cobinamide + triphosphate(5-)  (cytosol)
   Genes: g.1051.peg.701
   MetaNetX MNXR81868

2. Adenosyl cobinamide kinase (ADOCBIK), EC 2.7.1.156
   Adenosyl cobinamide + ATP → Adenosyl cobinamide phosphate + ADP + proton  (cytosol)
   Genes: g.1051.peg.310 or g.1051.peg.3902
   MetaNetX MNXR81559

3. Adenosyl cobinamide phosphate guanyltransferase (ACBIPGT), EC 2.7.1.156
   Adenosyl cobinamide phosphate + GTP + proton → Adenosine-GDP-cobinamide + Diphosphate  (cytosol)
   Genes: 358681.3.1237_35.peg or 358681.3.3905_35.peg
   MetaNetX MNXR356

4. Adenosylcobalamin 5-phosphate synthase (ADOCBLS), EC 3.1.3.73
   Adenosine-GDP-cobinamide + N1-(alpha-D-ribosyl)-5,6-dimethylbenzimidazole → Adenosylcobalamin + GMP + proton  (cytosol)
   Genes: 358681.3.1238_37.peg
   MetaNetX MNXR81563

5. Adenosyl cobinamide kinase (GTP) (ADOCBIK2), EC 2.7.1.156
   Adenosyl cobinamide + GTP → Adenosyl cobinamide phosphate + GDP + proton  (cytosol)
   Genes: g.1051.peg.3902 or g.1051.peg.310
   MetaNetX MNXR85460

6. precorrin-3B C17-methyltransferase (CPC3MT), EC 2.1.1.131
   S-Adenosyl-L-methionine + cobalt-precorrin 3 → S-Adenosyl-L-homocysteine + cobalt-precorrin 4  (cytosol)
   Genes: 358681.3.1241_9.peg or 358681.3.1249_9.peg
   MetaNetX MNXR68567

7. S adenosyl L methionine precorrin 1 C methyltransferase (P1CM)
   S-Adenosyl-L-methionine + Precorrin 1 ⇌ S-Adenosyl-L-homocysteine + dihydrosirohydrochlorin  (cytosol)
   Genes: g.1051.peg.270 or g.1051.peg.3345
   MetaNetX MNXR6043

8. S adenosyl L methionine uroporphyrinogen III C methyltransferase (UPP3MT3)
   S-Adenosyl-L-methionine + Uroporphyrinogen III ⇌ S-Adenosyl-L-homocysteine + proton + Precorrin 1  (cytosol)
   Genes: g.1051.peg.3345 or g.1051.peg.270
   MetaNetX MNXR5475

9. precorrin-2 C20-methyltransferase (PC20M), EC 2.1.1.130
   S-Adenosyl-L-methionine + dihydrosirohydrochlorin → S-Adenosyl-L-homocysteine + proton + Precorrin 3 A  (cytosol)
   Genes: 358681.3.1247.peg
   MetaNetX MNXR4115

10. sirohydrochlorin dehydrogenase (NAD) (SHCHD2), EC 1.3.1.76, 2.1.1.107
   dihydrosirohydrochlorin + Nicotinamide adenine dinucleotide → proton + Nicotinamide adenine dinucleotide - reduced + sirohydrochlorin  (cytosol)
   Genes: 358681.3.1253_2.peg or 358681.3.1254_1.peg or 358681.3.4234_2.peg
   MetaNetX MNXR69898

11. sirohydrochlorin cobaltochelatase, irreversible (SHCHCC2), EC 4.99.1.3
   Co2+ + sirohydrochlorin → cobalt-precorrin 2 + proton  (cytosol)
   Genes: 358681.3.1242_4.peg
   MetaNetX MNXR85382

12. Precorrin-5 C1-methyltransferase, step 2 (CPC5MT2)
   S-Adenosyl-L-methionine + Cobalt-precorrin-5b → S-Adenosyl-L-homocysteine + cobalt-precorrin 6  (cytosol)
   Genes: 358681.3.1245_13.peg
   MetaNetX MNXR71638

13. precorrin-6A reductase (CPC6R), EC 1.3.1.54
   cobalt-precorrin 6 + proton + Nicotinamide adenine dinucleotide phosphate - reduced → cobalt-dihydro-precorrin 6 + Nicotinamide adenine dinucleotide phosphate  (cytosol)
   Genes: 358681.3.1243_15.peg
   MetaNetX MNXR82030

14. precorrin-6Y C5,15-methyltransferase (decarboxylating) (CPC6MT), EC 2.1.1.132
   2 S-Adenosyl-L-methionine + cobalt-dihydro-precorrin 6 → 2 S-Adenosyl-L-homocysteine + Carbon dioxide + cobalt-precorrin 8 + proton  (cytosol)
   Genes: 358681.3.1246_21_17.peg
   MetaNetX MNXR71639

15. precorrin-8X methylmutase (CPC8MM), EC 5.4.1.2
   cobalt-precorrin 8 ⇌ Cobyrinate  (cytosol)
   Genes: 358681.3.1244_24.peg
   MetaNetX MNXR82041

16. Cob(II)yrinate a,c-diamide synthase (glutamine-hydrolysing) (CYRDAS), EC 6.3.1.-
   2 ATP + Cobyrinate + 2 L-glutamine + Water → 2 ADP + Cob(II)yrinate a,c diamide + 2 L-glutamate + proton + Diphosphate  (cytosol)
   Genes: 358681.3.1250_27.peg
   MetaNetX MNXR82083

17. cob(II)yrinic acid a,c-diamide reductase (CYRDAR), EC 1.16.8.1
   2 Cob(II)yrinate a,c diamide + Nicotinamide adenine dinucleotide - reduced → 2 Cob(I)yrinate a,c diamide + proton + Nicotinamide adenine dinucleotide  (cytosol)
   Genes: 358681.3.peg.1057 or 358681.3.peg.1235
   MetaNetX MNXR71302

18. cob(I)yrinic acid a,c-diamide adenosyltransferase (CYRDAAT), EC 2.5.1.17
   ATP + Cob(I)yrinate a,c diamide + proton → Adenosyl cobyrinate diamide + triphosphate(5-)  (cytosol)
   Genes: 358681.3.1057_31.peg or 358681.3.1235_31.peg
   MetaNetX MNXR82082

19. adenosylcobyric acid synthase (glutamine-hydrolysing) (ADCYRS), EC 6.3.5.10
   Adenosyl cobyrinate diamide + 4 ATP + 4 L-glutamine + 4 Water → adenosyl-cobyric acid + 4 ADP + 4 L-glutamate + 4 proton + 4 hydrogenphosphate  (cytosol)
   Genes: 358681.3.1251.peg
   MetaNetX MNXR81554

20. adenosylcobinamide-phosphate synthase (ADCPS1), EC 6.3.1.10
   adenosyl-cobyric acid + 1-Aminopropan-2-ol + ATP → Adenosyl cobinamide + ADP + proton + hydrogenphosphate  (cytosol)
   Genes: 358681.3.1237_35.peg or 358681.3.3905_35.peg
   MetaNetX MNXR81553

21. adenosylcobinamide-phosphate synthase (ADCPS2), EC 6.3.1.10
   adenosyl-cobyric acid + D-1-Aminopropan-2-ol O-phosphate + ATP → Adenosyl cobinamide phosphate + ADP + proton + hydrogenphosphate  (cytosol)
   Genes: 358681.3.1240.peg
   MetaNetX MNXR469

22. precorrin-3B C17-methyltransferase (PC17M), EC 2.1.1.131
   S-Adenosyl-L-methionine + Precorrin 3B → S-Adenosyl-L-homocysteine + 3 proton + Precorrin 4  (cytosol)
   Genes: 358681.3.1241_9.peg or 358681.3.1249_9.peg
   MetaNetX MNXR4114

23. precorrin-4 C11-methyltransferase (PC11M), EC 2.1.1.133
   S-Adenosyl-L-methionine + Precorrin 4 → S-Adenosyl-L-homocysteine + proton + Precorrin 5  (cytosol)
   Genes: 358681.3.1248.peg
   MetaNetX MNXR4113

24. precorrin-6A reductase (PC6AR), EC 1.3.1.54
   proton + Nicotinamide adenine dinucleotide phosphate - reduced + Precorrin 6A → Nicotinamide adenine dinucleotide phosphate + Precorrin 6B  (cytosol)
   Genes: 358681.3.1243_15.peg
   MetaNetX MNXR83575

25. precorrin-6Y C5,15-methyltransferase (decarboxylating) (PC6YM), EC 2.1.1.132
   2 S-Adenosyl-L-methionine + Precorrin 6B → 2 S-Adenosyl-L-homocysteine + Carbon dioxide + 2 proton + Precorrin 8  (cytosol)
   Genes: 358681.3.1246_21_17.peg
   MetaNetX MNXR82040

26. precorrin-8X methylmutase (PC8XM), EC 5.4.1.2
   proton + Precorrin 8 → Hydrogenobyrinate  (cytosol)
   Genes: 358681.3.1244_24.peg
   MetaNetX MNXR83577

27. Coenzyme B12 biosynthesis/Uroporphyrinogen III to Coenzyme B12 (COBB)
   2 ATP + 2 L-glutamine + 2 Water + Hydrogenobyrinate → 2 ADP + 2 L-glutamate + 2 proton + Hydrogenobyrinate a,c diamide + 2 hydrogenphosphate  (cytosol)
   Genes: g.1051.peg.3958
   MetaNetX MNXR34129

28. Hydrogenobyrinate  <=> Hydrogenobyrinate a,c diamide (R05224), EC 6.3.5.9, 6.3.5.11
   2 ATP + 2 L-glutamine + Water + Hydrogenobyrinate → 2 ADP + 2 L-glutamate + proton + Hydrogenobyrinate a,c diamide + Diphosphate  (cytosol)
   Genes: 358681.3.1250_27.peg
   MetaNetX MNXR69835

29. alpha-ribazole 5-phosphate phosphatase (RZ5PP), EC 3.1.3.-
   N1-(5-Phospho-alpha-D-ribosyl)-5,6-dimethylbenzimidazole + Water → hydrogenphosphate + N1-(alpha-D-ribosyl)-5,6-dimethylbenzimidazole  (cytosol)
   Genes: g.1051.peg.625
   MetaNetX MNXR4671

30. threonine-phosphate decarboxylase (THRPD), EC 4.1.1.81
   proton + L-Threonine O-3-phosphate → D-1-Aminopropan-2-ol O-phosphate + Carbon dioxide  (cytosol)
   Genes: 358681.3.1236.peg
   MetaNetX MNXR5061

Genes: 358681.3.1237_35.peg, 358681.3.3905_35.peg, 358681.3.1240.peg, 358681.3.1251.peg, g.1051.peg.310, g.1051.peg.3902, 358681.3.1238_37.peg, g.1051.peg.701, g.1051.peg.3958, 358681.3.1241_9.peg, 358681.3.1249_9.peg, 358681.3.1245_13.peg, 358681.3.1246_21_17.peg, 358681.3.1243_15.peg, 358681.3.1244_24.peg, 358681.3.1057_31.peg, 358681.3.1235_31.peg, 358681.3.peg.1057, 358681.3.peg.1235, 358681.3.1250_27.peg, g.1051.peg.270, g.1051.peg.3345, 358681.3.1248.peg, 358681.3.1247.peg, g.1051.peg.625, 358681.3.1242_4.peg, 358681.3.1253_2.peg, 358681.3.1254_1.peg, 358681.3.4234_2.peg, 358681.3.1236.peg